Biotin metabolism in an organism that the file does not name
Subsystem of halo_keggmodel_20 (Halo-GEM), a genome-scale metabolic model of an organism that the file does not name. It holds 17 reactions and 26 genes.

reaction | equation | compartment | EC | gene rule | PMID
R03209: 6-Carboxyhyxanoate:CoA ligase (AMP-forming) | ATP + CoA + Pimelate ⇌ Diphosphate + AMP + 6-Carboxyhexanoyl-CoA | system | 6.2.1.14 | g2566 | -
R03210: 6-Carboxyhexanoyl-CoA:L-alanine C-carboxyhexanoyltransferase (decarboxylating) | L-Alanine + 6-Carboxyhexanoyl-CoA ⇌ CoA + CO2 + 8-Amino-7-oxononanoate | system | 2.3.1.47 | g2566 or g0533 | -
R03231: S-Adenosyl-L-methionine:8-amino-7-oxononanoate aminotransferase | S-Adenosyl-L-methionine + 8-Amino-7-oxononanoate ⇌ 7,8-Diaminononanoate + S-Adenosyl-4-methylthio-2-oxobutanoate | system | 2.6.1.62 | g2840 or g2210 or g2562 | -
R03182: 7,8-Diaminononanoate:carbon-dioxide cyclo-ligase | ATP + CO2 + 7,8-Diaminononanoate ⇌ ADP + Orthophosphate + Dethiobiotin | system | 6.3.3.3 | g2563 | -
R01078: dethiobiotin:sulfur sulfurtransferase | 2 S-Adenosyl-L-methionine + 2 H+ + Dethiobiotin + 2 e- + Sulfur donor ⇌ 2 L-Methionine + Biotin + 2 5'-Deoxyadenosine | system | 2.8.1.6 | g2567 | -
R01074: biotin:CoA ligase (AMP-forming); | ATP + Biotin ⇌ Diphosphate + Biotinyl-5'-AMP | system | 6.2.1.11, 6.3.4.9, 6.3.4.10, 6.3.4.11 | g2102 | -
R10124: pimeloyl-[acyl-carrier protein]:L-alanine C-pimeloyltransferase (decarboxylating) | L-Alanine + Pimeloyl-[acyl-carrier protein] ⇌ CO2 + Acyl-carrier protein + 8-Amino-7-oxononanoate | system | 2.3.1.47 | g2566 or g0533 | -
R10115: malonyl-[acyl-carrier protein]-methyl-ester:malonyl-[acyl-carrier protein] C-acyltransferase | Malonyl-[acyl-carrier protein] + Malonyl-[acp] methyl ester ⇌ CO2 + Acyl-carrier protein + 3-Ketoglutaryl-[acp] methyl ester | system | 2.3.1.41, 2.3.1.179 | g2077 or g0319 | -
R10119: glutaryl-[acp]-methyl-ester:malonyl-[acyl-carrier protein] C-acyltransferase (decarboxylating) | Malonyl-[acyl-carrier protein] + Glutaryl-[acp] methyl ester ⇌ CO2 + Acyl-carrier protein + 3-Ketopimeloyl-[acp] methyl ester | system | 2.3.1.41, 2.3.1.179 | g2077 or g0319 | -
R10120: 3-hydroxypimeloyl-[acp]-methyl-ester:NADP+ oxidoreductase | NADPH + H+ + 3-Ketopimeloyl-[acp] methyl ester ⇌ NADP+ + 3-Hydroxypimeloyl-[acp] methyl ester | system | 1.1.1.100 | g3921 or g0321 or g2736 or g3283 or g2857 or g0091 or g3886 or g2084 or g2512 or g0530 or g1723 | -
R10121: 3-hydroxypimeloyl-[acp]-methyl-ester hydro-lyase | 3-Hydroxypimeloyl-[acp] methyl ester ⇌ H2O + Enoylpimeloyl-[acp] methyl ester | system | 4.2.1.59 | g2471 | -
R10122: pimelyl-[acyl-carrier protein]-methyl-ester:NADP+ oxidoreductase | NADPH + H+ + Enoylpimeloyl-[acp] methyl ester ⇌ NADP+ + Pimeloyl-[acyl-carrier protein] methyl ester | system | 1.3.1.10 | g0106 | -
R09725: pimeloyl-[acyl-carrier protein]-methyl-ester hydrolase | H2O + Pimeloyl-[acyl-carrier protein] methyl ester ⇌ Methanol + Pimeloyl-[acyl-carrier protein] | system | 3.1.1.85 | g2565 | -
R10116: 3-hydroxyglutaryl-[acp]-methyl-ester:NADP+ oxidoreductase | NADPH + H+ + 3-Ketoglutaryl-[acp] methyl ester ⇌ NADP+ + 3-Hydroxyglutaryl-[acp] methyl ester | system | 1.1.1.100 | g3921 or g0321 or g2736 or g3283 or g2857 or g0091 or g3886 or g2084 or g2512 or g0530 or g1723 | -
R10117: 3-hydroxyglutaryl-[acp]-methyl-ester hydro-lyase | 3-Hydroxyglutaryl-[acp] methyl ester ⇌ H2O + Enoylglutaryl-[acp] methyl ester | system | 4.2.1.59 | g2471 | -
R10118: glutaryl-[acp]-methyl-ester:NADP+ oxidoreductase | NADPH + H+ + Enoylglutaryl-[acp] methyl ester ⇌ NADP+ + Glutaryl-[acp] methyl ester | system | 1.3.1.10 | g0106 | -
R09543: S-adenosyl-L-methionine:malonyl-[acyl-carrier protein] O-methyltransferase | S-Adenosyl-L-methionine + Malonyl-[acyl-carrier protein] ⇌ S-Adenosyl-L-homocysteine + Malonyl-[acp] methyl ester | system | 2.1.1.197 | g0802 or g2564 | -

Genes: g2102, g2567, g2563, g2566, g0533, g2840, g2210, g2562, g0802, g2564, g2565, g2077, g0319, g3921, g0321, g2736, g3283, g2857, g0091, g3886, g2084, g2512, g0530, g1723, g2471, g0106